Biosynthesis of nucleotide sugars - Bacillus zhangzhouensis
KEGG pathway bzh01250
Organism: Bacillus zhangzhouensis (Prokaryotes > Bacteria > Bacilli > Bacillus)
Projected from a reference pathway through KEGG orthologs, so not all of it need apply to this organism.
Only part of this genome's gene assignments is listed here.
Class: Pathway map

UDP-MurNAc biosynthesis, Fru-6P => UDP-MurNAc (module M00995, complete in this genome):
1. D-Fructose 6-phosphate => D-Glucosamine 6-phosphate. L-Glutamine + D-Fructose 6-phosphate <=> L-Glutamate + D-Glucosamine 6-phosphate (R00768, EC 2.6.1.16). Catalysed by glutamine---fructose-6-phosphate transaminase (isomerizing): glmS (NF868_01090).
2. D-Glucosamine 6-phosphate => alpha-D-Glucosamine 1-phosphate. alpha-D-Glucosamine 1-phosphate <=> D-Glucosamine 6-phosphate (R02060, EC 5.4.2.10). Catalysed by phosphoglucosamine mutase: glmM (NF868_01085).
3. alpha-D-Glucosamine 1-phosphate => N-Acetyl-alpha-D-glucosamine 1-phosphate. Acetyl-CoA + alpha-D-Glucosamine 1-phosphate <=> CoA + N-Acetyl-alpha-D-glucosamine 1-phosphate (R05332, EC 2.3.1.157). Catalysed by bifunctional UDP-N-acetylglucosamine pyrophosphorylase / glucosamine-1-phosphate N-acetyltransferase: glmU (NF868_00325).
4. N-Acetyl-alpha-D-glucosamine 1-phosphate => UDP-N-acetyl-alpha-D-glucosamine. UTP + N-Acetyl-alpha-D-glucosamine 1-phosphate <=> Diphosphate + UDP-N-acetyl-alpha-D-glucosamine (R00416, EC 2.7.7.23). Catalysed by bifunctional UDP-N-acetylglucosamine pyrophosphorylase / glucosamine-1-phosphate N-acetyltransferase: glmU.
5. UDP-N-acetyl-alpha-D-glucosamine => UDP-N-acetyl-3-(1-carboxyvinyl)-D-glucosamine. Phosphoenolpyruvate + UDP-N-acetyl-alpha-D-glucosamine <=> UDP-N-acetyl-3-(1-carboxyvinyl)-D-glucosamine + Orthophosphate (R00660, EC 2.5.1.7). Catalysed by UDP-N-acetylglucosamine 1-carboxyvinyltransferase: murA (NF868_15440), NF868_15600.
6. UDP-N-acetyl-3-(1-carboxyvinyl)-D-glucosamine => UDP-N-acetylmuramate. UDP-N-acetylmuramate + NAD+ <=> UDP-N-acetyl-3-(1-carboxyvinyl)-D-glucosamine + NADH + H+ (R03191, EC 1.3.1.98). Catalysed by UDP-N-acetylmuramate dehydrogenase: murB (NF868_06600). Alternatively: UDP-N-acetylmuramate + NADP+ <=> UDP-N-acetyl-3-(1-carboxyvinyl)-D-glucosamine + NADPH + H+ (R03192, EC 1.3.1.98). Catalysed by UDP-N-acetylmuramate dehydrogenase: murB.

dTDP-L-Rha biosynthesis, Glc-1P => dTDP-L-Rha (module M00793, complete in this genome):
1. D-Glucose 1-phosphate => dTDP-glucose. dTTP + D-Glucose 1-phosphate <=> Diphosphate + dTDP-glucose (R02328, EC 2.7.7.24). Catalysed by glucose-1-phosphate thymidylyltransferase: NF868_15840.
2. dTDP-glucose => dTDP-4-oxo-6-deoxy-D-glucose. dTDP-glucose <=> dTDP-4-oxo-6-deoxy-D-glucose + H2O (R06513, EC 4.2.1.46). Catalysed by dTDP-glucose 4,6-dehydratase: rfbB (NF868_15835).
3. dTDP-4-oxo-6-deoxy-D-glucose <=> dTDP-4-dehydro-beta-L-rhamnose (R06514, EC 5.1.3.13). Catalysed by dTDP-4-dehydrorhamnose 3,5-epimerase: NF868_15825.
4. dTDP-4-dehydro-beta-L-rhamnose => dTDP-L-rhamnose. dTDP-L-rhamnose + NADP+ <=> dTDP-4-dehydro-beta-L-rhamnose + NADPH + H+ (R02777, EC 1.1.1.133). Catalysed by dTDP-4-dehydrorhamnose reductase: rfbD (NF868_15830).

UDP-Glc biosynthesis, Glc => UDP-Glc (module M00549, complete in this genome):
1. alpha-D-Glucose => alpha-D-Glucose 6-phosphate. ATP + alpha-D-Glucose <=> ADP + alpha-D-Glucose 6-phosphate (R01786, EC 2.7.1.2). Catalysed by glucokinase: NF868_10085.
2. alpha-D-Glucose 6-phosphate => D-Glucose 1-phosphate. D-Glucose 1-phosphate <=> alpha-D-Glucose 6-phosphate (R00959, EC 5.4.2.2). Catalysed by phosphoglucomutase: NF868_04005.
3. D-Glucose 1-phosphate => UDP-glucose. UTP + D-Glucose 1-phosphate <=> Diphosphate + UDP-glucose (R00289, EC 2.7.7.9). Catalysed by UTP--glucose-1-phosphate uridylyltransferase: galU (NF868_15025).

UDP-Gal biosynthesis, Gal => UDP-Gal (module M00554, complete in this genome):
1. alpha-D-Galactose => alpha-D-Galactose 1-phosphate. ATP + alpha-D-Galactose <=> ADP + alpha-D-Galactose 1-phosphate (R01092, EC 2.7.1.6). Catalysed by galactokinase: NF868_16015.
2. alpha-D-Galactose 1-phosphate => UDP-alpha-D-galactose. UDP-glucose + alpha-D-Galactose 1-phosphate <=> D-Glucose 1-phosphate + UDP-alpha-D-galactose (R00955, EC 2.7.7.12). Catalysed by UDPglucose--hexose-1-phosphate uridylyltransferase: galT (NF868_16005).

CDP-Abe biosynthesis, Glc-1P => CDP-Abe (module M01030, partly present):
1. D-Glucose 1-phosphate => CDP-glucose. CTP + D-Glucose 1-phosphate <=> Diphosphate + CDP-glucose (R00956, EC 2.7.7.33). Catalysed by glucose-1-phosphate cytidylyltransferase: rfbF (NF868_03030).
2. CDP-glucose => CDP-4-dehydro-6-deoxy-D-glucose. CDP-glucose <=> CDP-4-dehydro-6-deoxy-D-glucose + H2O (R02426, EC 4.2.1.45). Catalysed by CDP-glucose 4,6-dehydratase: NF868_03035.
3. CDP-4-dehydro-6-deoxy-D-glucose => CDP-4-dehydro-3,6-dideoxy-D-glucose. Reaction R03391 or R03392.
4. CDP-4-dehydro-3,6-dideoxy-D-glucose => CDP-abequose. Reaction R08711.

Further reactions:
  D-Fructose 6-phosphate <=> D-Mannose 6-phosphate. D-Mannose 6-phosphate <=> D-Fructose 6-phosphate (R00772, EC 5.3.1.8). Catalysed by mannose-6-phosphate isomerase: manA (NF868_15075).
  UDP-glucose => UDP-glucuronate. UDP-glucose + H2O + 2 NAD+ <=> UDP-glucuronate + 2 NADH + 2 H+ (R00286, EC 1.1.1.22). Catalysed by UDPglucose 6-dehydrogenase: NF868_14970, NF868_15260.
  N,N'-Diacetyllegionaminate => CMP-N,N'-diacetyllegionaminate. CTP + N,N'-Diacetyllegionaminate <=> CMP-N,N'-diacetyllegionaminate + Diphosphate (R10182, EC 2.7.7.82). Catalysed by CMP-N,N'-diacetyllegionaminic acid synthase: NF868_08540.
  UDP-N-acetyl-alpha-D-glucosamine <=> UDP-N-acetyl-D-mannosamine (R00420, EC 5.1.3.14). Catalysed by UDP-N-acetylglucosamine 2-epimerase (non-hydrolysing): wecB (NF868_15020).
  UDP-glucose <=> UDP-alpha-D-galactose (R00291, EC 5.1.3.2). Catalysed by UDP-glucose 4-epimerase: NF868_14965, galE (NF868_16010).
  alpha-D-Glucose 6-phosphate <=> D-Fructose 6-phosphate (R13199, EC 5.3.1.9). Catalysed by glucose-6-phosphate isomerase: NF868_13265.
  D-Fructose => D-Fructose 6-phosphate. ATP + D-Fructose <=> ADP + D-Fructose 6-phosphate (R00760, EC 2.7.1.4). Catalysed by fructokinase: NF868_14090.

Modules complete in this genome:
  UDP-Glc biosynthesis, Glc => UDP-Glc (M00549)
  UDP-Gal biosynthesis, Gal => UDP-Gal (M00554)
  dTDP-L-Rha biosynthesis, Glc-1P => dTDP-L-Rha (M00793)
  UDP-GlcNAc biosynthesis, prokaryotes, Fru-6P => UDP-GlcNAc (M00909)
  UDP-MurNAc biosynthesis, Fru-6P => UDP-MurNAc (M00995)
